Tryptophan metabolism in Streptomyces coelicolor A3(2)
Subsystem of scoGEM, a genome-scale metabolic model of Streptomyces coelicolor A3(2). It holds 10 reactions and 8 genes.
The model file names no subsystems; reactions are grouped by the subsystem or pathway that their identifiers have in BiGG, VMH, KEGG or MetaCyc, so a group may be only a fragment of its pathway.

- aminocarboxymuconatesemialdehyde + H+ => (2Z,4E)-2-amino-6-oxohexa-2,4-dienoate + CO2 in the cytoplasm. 2-amino-3-carboxymuconate 6-semialdehyde decarboxylase;2-amino-3-carboxymuconate-6-semialdehyde decarboxylase;2-amino 3-carboxymuconate 6-semialdehyde decarboxylase;aminocarboxymuconate-semialdehyde decarboxylase (EC 4.1.1.45), encoded by SCO6305.
- (2Z,4E)-2-amino-6-oxohexa-2,4-dienoate + H2O + NAD+ => (2Z,4E)-2-aminomuconate + H+ + NADH in the cytoplasm. 2-aminomucoate semialdehyde dehydrogenase;2-aminomuconate 6-semialdehyde dehydrogenase;2-aminomuconate semialdehyde dehydrogenase;2-aminomuconic 6-semialdehyde dehydrogenase;2-aminomuconate-semialdehyde dehydrogenase (EC 1.2.1.32), encoded by SCK13.05c or SCO5666 or SCO7139.
- H2O + 3-Hydroxy-L-kynurenine => 3-Hydroxyanthranilate + L-Alanine in the cytoplasm. 3-Hydroxy-L-kynurenine hydrolase (EC 3.7.1.3), encoded by SCH10.23c.
- aminocarboxymuconatesemialdehyde => H2O + Quinolinate in the cytoplasm. Quinolinate hydratase (spontaneous), no gene assigned.
- O2 + L-Tryptophan => L-Formylkynurenine in the cytoplasm. L-Tryptophan:oxygen 2,3-oxidoreductase (decyclizing) (EC 1.13.11.11), encoded by SCH10.24c.
- L-Formylkynurenine + H2O => L-Kynurenine + Formate + H+ in the cytoplasm. N-Formyl-L-kynurenine amidohydrolase (EC 3.5.1.9), encoded by SCH10.22c.
- L-Kynurenine + H2O => L-Alanine + Anthranilate + H+ in the cytoplasm. kynureninase (EC 3.7.1.3), encoded by SCH10.23c.
- L-Formylkynurenine + H2O => L-Alanine + H+ + N-Formylanthranilate in the cytoplasm. L-Formylkynurenine hydrolase (EC 3.7.1.3), encoded by SCH10.23c.
- H2O + N-Formylanthranilate => Anthranilate + Formate + H+ in the cytoplasm. N-Formylanthranilate amidohydrolase (EC 3.5.1.9), encoded by SCH10.22c.
- O2 + L-Tryptophan => CO2 + H2O + indole-3-acetamide in the cytoplasm. tryptophan 2-monooxygenase;tryptophan 2'-monooxygenase (EC 1.13.12.3), encoded by SCO1454.

Genes: SCO6305, SCK13.05c, SCO5666, SCO7139, SCH10.22c, SCH10.23c, SCH10.24c, SCO1454